A KEGG organism pathway
Organism: Bradyrhizobium brasilense 5G1B (Prokaryotes > Bacteria > Alphaproteobacteria > Bradyrhizobium)
The steps and any description are KEGG's general ones. This genome's genes are matched to them by orthology.

Reaction sequence 1:
(1) UDP-glucose <=> UDP-alpha-D-galactose (R00291, EC 5.1.3.2). Catalysed by UDP-glucose 4-epimerase: galE (QA635_02920), QA635_15470, galE (QA635_15850), galE (QA635_27700).
(2) UDP-alpha-D-galactose <=> UDP-alpha-D-galactofuranose (R00505, EC 5.4.99.9). Catalysed by UDP-galactopyranose mutase: glf (QA635_05355).

Further reactions:
- D-Galactose <=> alpha-D-Galactose (R10619, EC 5.1.3.3). Catalysed by aldose 1-epimerase: QA635_09980.
- 2-Dehydro-3-deoxy-D-galactonate => 2-Dehydro-3-deoxy-6-phospho-D-galactonate. ATP + 2-Dehydro-3-deoxy-D-galactonate <=> ADP + 2-Dehydro-3-deoxy-6-phospho-D-galactonate (R03387, EC 2.7.1.58). Catalysed by 2-dehydro-3-deoxygalactonokinase: QA635_21560.
- 2-Dehydro-3-deoxy-6-phospho-D-galactonate => D-Glyceraldehyde 3-phosphate. 2-Dehydro-3-deoxy-6-phospho-D-galactonate <=> Pyruvate + D-Glyceraldehyde 3-phosphate (R01064, EC 4.1.2.21). Catalysed by 2-dehydro-3-deoxyphosphogalactonate aldolase: QA635_21565.
- Galactitol => D-Tagatose. Galactitol + NAD+ <=> D-Tagatose + NADH + H+ (R02928, EC 1.1.1.16). Catalysed by galactitol 2-dehydrogenase / sorbitol dehydrogenase: QA635_11210.
- D-Tagatose 6-phosphate <=> D-Tagatose 1,6-bisphosphate. D-Tagatose 6-phosphate + ATP <=> D-Tagatose 1,6-bisphosphate + ADP (R03236, EC 2.7.1.11). Catalysed by ATP-dependent phosphofructokinase / diphosphate-dependent phosphofructokinase: QA635_29995.
- D-Tagatose 1,6-bisphosphate <=> Glycerone phosphate + D-Glyceraldehyde 3-phosphate (R01069, EC 4.1.2.40). Catalysed by tagatose 1,6-diphosphate aldolase: QA635_12315.
- D-Galactose => D-Galactono-1,4-lactone. D-Galactose + NAD+ <=> D-Galactono-1,4-lactone + NADH + H+ (R01094, EC 1.1.1.48). Catalysed by D-galactose 1-dehydrogenase: QA635_09975.
- D-Galactose => D-Galactono-1,4-lactone. D-Galactose + NADP+ <=> D-Galactono-1,4-lactone + NADPH + H+ (R01097, EC 1.1.1.48). Catalysed by D-galactose 1-dehydrogenase: QA635_09975.
- Sucrose => D-Glucose + D-Fructose. Sucrose + H2O <=> D-Fructose + D-Glucose (R00801, EC 3.2.1.20). Catalysed by alpha-glucosidase: QA635_41215.
- D-Glucose 1-phosphate <=> UDP-glucose. UTP + D-Glucose 1-phosphate <=> Diphosphate + UDP-glucose (R00289, EC 2.7.7.9). Catalysed by UTP--glucose-1-phosphate uridylyltransferase: galU (QA635_37800).
- D-Glucose 1-phosphate <=> alpha-D-Glucose 6-phosphate (R00959, EC 5.4.2.2). Catalysed by phosphoglucomutase: pgm (QA635_11360); phosphomannomutase / phosphoglucomutase: QA635_03515.

This pathway is Galactose metabolism - Bradyrhizobium brasilense 5G1B.
KEGG pathway baut00052
Class: Metabolism > Carbohydrate metabolism

Modules complete in this genome:
- UDP-Galf biosynthesis, UDP-Glc => UDP-Galf (M01004)
